One subsystem of 1206745.3 (emmamglass/PATHGENN), a genome-scale metabolic model of Helicobacter cinaedi CCUG 18818 = ATCC BAA-847: 24 reactions and 31 genes.
The model file names no subsystems; reactions are grouped by the subsystem or pathway that their identifiers have in BiGG, VMH, KEGG or MetaCyc, so a group may be only a fragment of its pathway.
The model names genes by KEGG entries, such as hcb:HCBAA847_0795. These are probably homologs, not this organism's own genes.

1. L-Cystine L-Cysteine-Lyase (Deaminating), EC 4.4.1.1, 4.4.1.8
   L-Cystine + H2O ⇌ Thiocysteine + NH3 + Pyruvate  (cytosol)
   Genes: hcb:HCBAA847_0795

2. 3-Mercaptopyruvate:cyanide sulfurtransferase, EC 2.8.1.2
   Mercaptopyruvate + Sulfite ⇌ Pyruvate + H2S2O3  (cytosol)
   Genes: hcb:HCBAA847_0184

3. Beta-cystathionase, EC 4.4.1.8
   (2R)-2-azaniumyl-4-{[(2R)-2-azaniumyl-2-carboxylatoethyl]sulfanyl}butanoate + H2O → Homocysteine + NH3 + Pyruvate  (cytosol)
   Genes: hcb:HCBAA847_0795

4. 5-Methyltetrahydropteroyltriglutamate---Homocysteine S-Methyltransferase, EC 2.1.1.14
   5-Methyltetrahydropteroyltri-L-glutamate + Homocysteine → Tetrahydropteroyltri-L-glutamate + L-Methionine  (cytosol)
   Genes: hcb:HCBAA847_1945

5. Methionine Adenosyltransferase, EC 2.5.1.6
   L-Methionine + H2O + ATP → S-Adenosyl-L-methionine + Phosphate + PPi + H+  (cytosol)
   Genes: hcb:HCBAA847_1192

6. DNA (cytosine-5-)-methyltransferase, EC 2.1.1.37
   DNA cytosine + S-Adenosyl-L-methionine ⇌ DNA 5-methylcytosine + S-Adenosyl-homocysteine + H+  (cytosol)
   Genes: mani:DP067_03585 or sgq:SGLAD_v1c04160 or ank:AnaeK_3948 or hcp:HCN_1792 or mbh:MMB_0688 or hcp:HCN_0451 or gle:CJD39_08640 or hcb:HCBAA847_0787

7. S-Adenosyl-L-homocysteine homocysteinylribohydrolase, EC 3.2.2.9
   H2O + S-Adenosyl-homocysteine ⇌ Adenine + S-Ribosylhomocysteine  (cytosol)
   Genes: hcb:HCBAA847_2120 or ldb:Ldb0752 or hcb:HCBAA847_2121

8. 5'-methylthioadenosine nucleosidase, EC 3.2.2.16, 3.2.2.9
   5-Methylthioadenosine + H2O ⇌ 5-Methylthio-D-ribose + Adenine  (cytosol)
   Genes: hcb:HCBAA847_2120 or ldb:Ldb0752 or hcb:HCBAA847_2121

9. S-(5-deoxy-D-ribos-5-yl)-L-homocysteine homocysteine-lyase[(4S)-4,5-dihydroxypentan-2,3-dione-forming], EC 4.4.1.21
   S-Ribosylhomocysteine → N-(3-Oxododecanoyl)homoserine lactone + Homocysteine  (cytosol)
   Genes: hcb:HCBAA847_1792

10. 5-Methyltetrahydrofolate:L-homocysteine S-methyltransferase, EC 2.1.1.13
   Homocysteine + 5-Methyltetrahydrofolate ⇌ L-Methionine + Tetrahydrofolate  (cytosol)
   Genes: daa:AKL17_2636

11. Homoserine O-Succinyltransferase, EC 2.3.1.46
   Succinyl-CoA + L-Homoserine → CoA + O-Succinyl-L-homoserine  (cytosol)
   Genes: hcp:HCN_0264

12. Acetyl-CoA:L-homoserine O-acetyltransferase, EC 2.3.1.31
   Acetyl-CoA + L-Homoserine → O-Acetyl-L-homoserine + CoA  (cytosol)
   Genes: hcp:HCN_0264

13. O-Acetyl-L-Homoserine:Hydrogen Sulfide S-(3-Amino-3-Carboxypropyl)Transferase, EC 2.5.1.49, 4.2.99.10
   H2S + O-Acetyl-L-homoserine → Acetate + Homocysteine  (cytosol)
   Genes: hcp:HCN_0263

14. Serine Acetyltransferase, EC 2.3.1.30
   Acetyl-CoA + L-Serine ⇌ CoA + O-Acetyl-L-serine  (cytosol)
   Genes: hcp:HCN_2004 or hcb:HCBAA847_0745 or hcp:HCN_1220 or hcb:HCBAA847_0851

15. Cysteine Synthase, EC 2.5.1.47, 2.5.1.65
   H2S + O-Acetyl-L-serine → Acetate + L-Cysteine  (cytosol)
   Genes: hcp:HCN_1178 or deu:DBW_0252 or hcp:HCN_0367

16. L-Cysteine Hydrogen-Sulfide-Lyase (Deaminating; Pyruvate-Forming), EC 4.1.99.1, 4.4.1.1, 4.4.1.28
   L-Cysteine + H2O → NH3 + Pyruvate + H2S + H+  (cytosol)
   Genes: hcb:HCBAA847_0795

17. CGT, EC 2.6.1.1, 2.6.1.3
   L-Glutamate + Mercaptopyruvate ⇌ 2-Oxoglutarate + L-Cysteine  (cytosol)
   Genes: hcb:HCBAA847_1115

18. L-Cysteate:2-oxoglutarate aminotransferase, EC 2.6.1.1
   L-Cysteate + 2-Oxoglutarate ⇌ 3-Sulfopyruvate + L-Glutamate  (cytosol)
   Genes: hcb:HCBAA847_1115

19. 3-Sulfino-L-Alanine:2-Oxoglutarate Aminotransferase, EC 2.6.1.1
   3-Sulfinoalanine + 2-Oxoglutarate ⇌ 3-Sulfinopyruvate + L-Glutamate  (cytosol)
   Genes: hcb:HCBAA847_1115

20. (R)-2-hydroxyacid:NAD+ oxidoreductase, EC 1.1.1.272, 1.1.1.337
   (2R)-3-Sulfolactate + NAD ⇌ NADH + H+ + 3-Sulfopyruvate  (cytosol)
   Genes: hcp:HCN_1584

21. 5-Methylthio-5-deoxy-D-ribose-1-phosphate ketol-isomerase, EC 5.3.1.23
   methylthioribose-1-phosphate ⇌ methylthioribulose-1-phosphate  (cytosol)
   Genes: aae:aq_2114

22. L-Serine hydro-lyase (deaminating), EC 4.3.1.17
   L-Serine ⇌ Dehydroalanine + H2O  (cytosol)
   Genes: hcp:HCN_1276

23. Putrescine Aminopropyltransferase, EC 2.5.1.16
   S-Adenosylmethioninamine + Putrescine ⇌ H+ + 5-Methylthioadenosine + Spermidine  (cytosol)
   Genes: hcb:HCBAA847_0896

24. S-Adenosylmethioninamine:Spermidine 3-Aminopropyltransferase, EC 2.5.1.16, 2.5.1.22
   Spermine + H+ + 5-Methylthioadenosine ⇌ Spermidine + S-Adenosylmethioninamine  (cytosol)
   Genes: hcb:HCBAA847_0896

Subsystem: Cysteine and methionine metabolism